Fischerella-sp-NIES-3754 (paromita98/RECONSTRUCTION-OF-GENOME-SCALE-METABOLIC-MODEL): 4-nitrotoluene degradation I
Organism: an organism or community that the file does not name
5 reactions and 8 genes.

1. Benzaldehyde:NAD+ oxidoreductase (rxn01032_c0), EC 1.2.1.28
   H2O + NAD + Benzaldehyde <=> 2 H+ + NADH + Benzoate  (cytosol)
   Genes: NZ_AP017305_1_109127_107763 or NZ_AP017305_1_5547762_5546326 or NZ_AP017305_1_5583304_5581871
   KEGG R01419, R01486; MetaNetX MNXR96365

2. Gentisate aldehyde:NAD+ oxidoreductase (rxn01918_c0), EC 1.2.1.29
   H2O + NAD + Gentisate aldehyde <=> 2 H+ + NADH + Gentisate  (cytosol)
   Genes: NZ_AP017305_1_5583292_5581853
   KEGG R02655; MetaNetX MNXR105348

3. 4-Hydroxyphenylacetaldehyde:NAD+ oxidoreductase (rxn01943_c0), EC 1.2.1.53
   H2O + NAD + 4-Hydroxyphenylacetaldehyde <=> 2 H+ + NADH + 4-Hydroxyphenylacetate  (cytosol)
   Genes: NZ_AP017305_1_109127_107763 or NZ_AP017305_1_5583292_5581853
   MetaNetX MNXR95004

4. 3,4-Dihydroxyphenylacetaldehyde:NAD+ oxidoreductase (rxn02364_c0), EC 1.2.1.3, 1.1.1.70
   H2O + NAD + Protocatechuatealdehyde <=> 2 H+ + NADH + Homoprotocatechuate  (cytosol)
   Genes: NZ_AP017305_1_109127_107772 or NZ_AP017305_1_1502088_1500733 or NZ_AP017305_1_2874649_2876100 or NZ_AP017305_1_5547849_5546341 or NZ_AP017305_1_5583292_5581853
   KEGG R03300; MetaNetX MNXR94831

5. p-cumic aldehyde:NAD+ oxidoreductase (rxn03550_c0), EC 1.2.1.29
   H2O + NAD + Cuminaldehyde <=> 2 H+ + NADH + p-Cumate  (cytosol)
   Genes: NZ_AP017305_1_5583292_5581853
   KEGG R05235; MetaNetX MNXR109411

Genes: NZ_AP017305_1_109127_107763, NZ_AP017305_1_5547762_5546326, NZ_AP017305_1_5583304_5581871, NZ_AP017305_1_5583292_5581853, NZ_AP017305_1_109127_107772, NZ_AP017305_1_1502088_1500733, NZ_AP017305_1_2874649_2876100, NZ_AP017305_1_5547849_5546341